KBase model GCF_000020485.1: Transport
Organism: Halothermothrix orenii H 168
49 reactions and 26 genes.
The model file names no subsystems; reactions are grouped by the subsystem or pathway that their identifiers have in BiGG, VMH, KEGG or MetaCyc, so a group may be only a fragment of its pathway.

reaction | equation | compartment | EC | gene rule | PMID
L-methionine R-oxide transport via ABC system | H2O [cytosol] + ATP [cytosol] + L-methionine R-oxide [extracellular space] => ADP [cytosol] + Phosphate [cytosol] + H+ [cytosol] + L-methionine R-oxide [cytosol] | several | - | HORE_RS11545 and HORE_RS11550 | -
Lead (Pb+2) ABC transporter | H2O [cytosol] + ATP [cytosol] + Pb [cytosol] => ADP [cytosol] + Phosphate [cytosol] + H+ [cytosol] + Pb [extracellular space] | several | - | HORE_RS02570 | -
oligopeptide-transporting ATPase | H2O [cytosol] + ATP [cytosol] + L-alanylglycine [extracellular space] => ADP [cytosol] + Phosphate [cytosol] + H+ [cytosol] + L-alanylglycine [cytosol] | several | 3.6.3.23, 3.A.1.5.- | HORE_RS02615 or HORE_RS02610 or HORE_RS02595 | -
Dipeptide transport via ABC system (ala-thr) | H2O [cytosol] + ATP [cytosol] + ala-L-Thr-L [extracellular space] => ADP [cytosol] + Phosphate [cytosol] + H+ [cytosol] + ala-L-Thr-L [cytosol] | several | 3.A.1.5.- | HORE_RS02615 or HORE_RS02610 or HORE_RS02595 | -
Dipeptide transport via ABC system (ala-glu) | H2O [cytosol] + ATP [cytosol] + ala-L-glu-L [extracellular space] => ADP [cytosol] + Phosphate [cytosol] + H+ [cytosol] + ala-L-glu-L [cytosol] | several | 3.A.1.5.- | HORE_RS02615 or HORE_RS02610 or HORE_RS02595 | -
salicin transport via PEP:Pyr PTS | Phosphoenolpyruvate [cytosol] + Salicin [extracellular space] <=> Pyruvate [cytosol] + Salicin-6P [cytosol] | several | - | HORE_RS07525 | -
Branched chain amino acid:H+ symporter (Leucine) | H+ [extracellular space] + L-Leucine [extracellular space] <=> H+ [cytosol] + L-Leucine [cytosol] | several | - | HORE_RS01025 | -
chromate transport out via proton antiport | H+ [extracellular space] + chromate [cytosol] <=> H+ [cytosol] + chromate [extracellular space] | several | 2.A.51.-.- | HORE_RS02185 and HORE_RS02180 | -
oligopeptide-transporting ATPase | H2O [cytosol] + ATP [cytosol] + Cys-Gly [extracellular space] => ADP [cytosol] + Phosphate [cytosol] + H+ [cytosol] + Cys-Gly [cytosol] | several | 3.6.3.23, 3.A.1.5.- | HORE_RS02615 or HORE_RS02610 or HORE_RS02595 | -
oligopeptide-transporting ATPase | H2O [cytosol] + ATP [cytosol] + Gly-Met [extracellular space] => ADP [cytosol] + Phosphate [cytosol] + H+ [cytosol] + Gly-Met [cytosol] | several | 3.6.3.23, 3.A.1.5.- | HORE_RS02615 or HORE_RS02610 or HORE_RS02595 | -
oligopeptide-transporting ATPase | H2O [cytosol] + ATP [cytosol] + ala-L-asp-L [extracellular space] => ADP [cytosol] + Phosphate [cytosol] + H+ [cytosol] + ala-L-asp-L [cytosol] | several | 3.6.3.23, 3.A.1.5.- | HORE_RS02615 or HORE_RS02610 or HORE_RS02595 | -
Branched chain amino acid:H+ symporter (Isoleucine) | H+ [extracellular space] + L-Isoleucine [extracellular space] <=> H+ [cytosol] + L-Isoleucine [cytosol] | several | - | HORE_RS01025 | -
Gly-Phe ABC transporters | H2O [cytosol] + ATP [cytosol] + Gly-Phe [extracellular space] => ADP [cytosol] + Phosphate [cytosol] + H+ [cytosol] + Gly-Phe [cytosol] | several | 3.A.1.5.- | HORE_RS02615 or HORE_RS02610 or HORE_RS02595 | -
Butyro-betaine ABC transport | H2O [cytosol] + ATP [cytosol] + Butyro-betaine [extracellular space] => ADP [cytosol] + Phosphate [cytosol] + H+ [cytosol] + Butyro-betaine [cytosol] | several | - | HORE_RS11130 and HORE_RS11135 and HORE_RS11140 | -
Gly-Cys ABC transporters | H2O [cytosol] + ATP [cytosol] + Gly-Cys [extracellular space] => ADP [cytosol] + Phosphate [cytosol] + H+ [cytosol] + Gly-Cys [cytosol] | several | 3.A.1.5.- | HORE_RS02615 or HORE_RS02610 or HORE_RS02595 | -
oligopeptide-transporting ATPase | H2O [cytosol] + ATP [cytosol] + Gly-Gln [extracellular space] => ADP [cytosol] + Phosphate [cytosol] + H+ [cytosol] + Gly-Gln [cytosol] | several | 3.6.3.23, 3.A.1.5.- | HORE_RS02615 or HORE_RS02610 or HORE_RS02595 | -
riboflavin transport in via proton symport | H+ [extracellular space] + Riboflavin [extracellular space] <=> H+ [cytosol] + Riboflavin [cytosol] | several | - | HORE_RS05740 | -
ATP phosphohydrolase (vitamin B12-importing) | H2O [cytosol] + ATP [cytosol] + Vitamin B12r [extracellular space] => ADP [cytosol] + Phosphate [cytosol] + H+ [cytosol] + Vitamin B12r [cytosol] | several | 3.6.3.33 | HORE_RS00175 and HORE_RS00180 and HORE_RS09845 | -
monosaccharide-transporting ATPase | H2O [cytosol] + ATP [cytosol] + Thyminose [extracellular space] => ADP [cytosol] + Phosphate [cytosol] + H+ [cytosol] + Thyminose [cytosol] | several | 3.6.3.17 | HORE_RS00045 and HORE_RS05025 | -
Gly-Try ABC transporters | H2O [cytosol] + ATP [cytosol] + Gly-Tyr [extracellular space] => ADP [cytosol] + Phosphate [cytosol] + H+ [cytosol] + Gly-Tyr [cytosol] | several | 3.A.1.5.- | HORE_RS02615 or HORE_RS02610 or HORE_RS02595 | -
Proton sodium antiport | H+ [cytosol] + Na+ [extracellular space] <=> H+ [extracellular space] + Na+ [cytosol] | several | - | HORE_RS09920 or HORE_RS09920 | -
cobalt transport in/out via permease (no H+) | Co2+ [cytosol] <=> Co2+ [extracellular space] | several | - | HORE_RS12425 and HORE_RS12420 | -
arsenobetaine transport in via ABC system | H2O [cytosol] + ATP [cytosol] + ARSENOBETAINE [extracellular space] => ADP [cytosol] + Phosphate [cytosol] + H+ [cytosol] + ARSENOBETAINE [cytosol] | several | - | HORE_RS11130 and HORE_RS11135 and HORE_RS11140 | -
L-methionine S-oxide transport via ABC system | H2O [cytosol] + ATP [cytosol] + L-Methionine S-oxide [extracellular space] => ADP [cytosol] + Phosphate [cytosol] + H+ [cytosol] + L-Methionine S-oxide [cytosol] | several | - | HORE_RS11545 and HORE_RS11550 | -
chlorideion transport out via diffusion | Cl- [cytosol] <=> Cl- [extracellular space] | several | - | HORE_RS06130 | -
oligopeptide-transporting ATPase | H2O [cytosol] + ATP [cytosol] + Ala-Leu [extracellular space] => ADP [cytosol] + Phosphate [cytosol] + H+ [cytosol] + Ala-Leu [cytosol] | several | 3.6.3.23, 3.A.1.5.- | HORE_RS02615 or HORE_RS02610 or HORE_RS02595 | -
oligopeptide-transporting ATPase | H2O [cytosol] + ATP [cytosol] + gly-asp-L [extracellular space] => ADP [cytosol] + Phosphate [cytosol] + H+ [cytosol] + gly-asp-L [cytosol] | several | 3.6.3.23 | HORE_RS02615 or HORE_RS02610 or HORE_RS02595 | -
Hypoxanthine ion-coupled transport | H+ [extracellular space] + HYXN [extracellular space] <=> H+ [cytosol] + HYXN [cytosol] | several | - | HORE_RS02630 | -
Dipeptide transport via ABC system (gly-pro-L) | H2O [cytosol] + ATP [cytosol] + gly-pro-L [extracellular space] => ADP [cytosol] + Phosphate [cytosol] + H+ [cytosol] + gly-pro-L [cytosol] | several | 3.A.1.5.- | HORE_RS02615 or HORE_RS02610 or HORE_RS02595 | -
D-ribose transport out via ABC system | H2O [cytosol] + ATP [cytosol] + D-Ribose [cytosol] => ADP [cytosol] + Phosphate [cytosol] + H+ [cytosol] + D-Ribose [extracellular space] | several | 3.A.1.2.- | HORE_RS00045 and HORE_RS05025 | -
Gly-Leu ABC transporters | H2O [cytosol] + ATP [cytosol] + Gly-Leu [extracellular space] => ADP [cytosol] + Phosphate [cytosol] + H+ [cytosol] + Gly-Leu [cytosol] | several | 3.A.1.5.- | HORE_RS02615 or HORE_RS02610 or HORE_RS02595 | -
Biotin ABC transporter | H2O [cytosol] + ATP [cytosol] + BIOT [extracellular space] => ADP [cytosol] + Phosphate [cytosol] + H+ [cytosol] + BIOT [cytosol] | several | - | HORE_RS02725 | -
O2 transport via diffusion | O2 [extracellular space] <=> O2 [cytosol] | several | - | - | -
Vitamin ABC transport | H2O [cytosol] + ATP [cytosol] + Vitamin B12 [extracellular space] => ADP [cytosol] + Phosphate [cytosol] + H+ [cytosol] + Vitamin B12 [cytosol] | several | - | HORE_RS00175 and HORE_RS00180 and HORE_RS09845 | -
Dipeptide transport via ABC system (gly-glu) | H2O [cytosol] + ATP [cytosol] + gly-glu-L [extracellular space] => ADP [cytosol] + Phosphate [cytosol] + H+ [cytosol] + gly-glu-L [cytosol] | several | - | HORE_RS02615 or HORE_RS02610 or HORE_RS02595 | -
L-valine transport in via proton symport | H+ [extracellular space] + L-Valine [extracellular space] <=> H+ [cytosol] + L-Valine [cytosol] | several | - | HORE_RS01025 | -
oligopeptide-transporting ATPase | H2O [cytosol] + ATP [cytosol] + Ala-Gln [extracellular space] => ADP [cytosol] + Phosphate [cytosol] + H+ [cytosol] + Ala-Gln [cytosol] | several | 3.6.3.23, 3.A.1.5.- | HORE_RS02615 or HORE_RS02610 or HORE_RS02595 | -
Uracil permease | H+ [extracellular space] + Uracil [extracellular space] <=> H+ [cytosol] + Uracil [cytosol] | several | 2.A.40.-.- | HORE_RS04925 | -
Dipeptide transport via ABC system (met-ala) | H2O [cytosol] + ATP [cytosol] + met-L-ala-L [extracellular space] => ADP [cytosol] + Phosphate [cytosol] + H+ [cytosol] + met-L-ala-L [cytosol] | several | 3.A.1.5.- | HORE_RS02615 or HORE_RS02610 or HORE_RS02595 | -
Dipeptide transport via ABC system (gly-asn) | H2O [cytosol] + ATP [cytosol] + gly-asn-L [extracellular space] => ADP [cytosol] + Phosphate [cytosol] + H+ [cytosol] + gly-asn-L [cytosol] | several | 3.A.1.5.- | HORE_RS02615 or HORE_RS02610 or HORE_RS02595 | -
oligopeptide-transporting ATPase | H2O [cytosol] + ATP [cytosol] + Ala-His [extracellular space] => ADP [cytosol] + Phosphate [cytosol] + H+ [cytosol] + Ala-His [cytosol] | several | 3.6.3.23, 3.A.1.5.- | HORE_RS02615 or HORE_RS02610 or HORE_RS02595 | -
CO2 transporter via diffusion | CO2 [extracellular space] <=> CO2 [cytosol] | several | - | - | -
sulfate transport in via proton symport | Sulfate [extracellular space] + H+ [extracellular space] => Sulfate [cytosol] + H+ [cytosol] | several | 2.A.53.-.- | - | -
transport of 4-hydroxybenzyl alcohol [extraorganism-cytosol](passive) | 4-Hydroxy-benzylalcohol [cytosol] => 4-Hydroxy-benzylalcohol [extracellular space] | several | - | - | -
Ammonia transport via diffusion | NH3 [extracellular space] => NH3 [cytosol] | several | - | - | -
Copper transport via ABC system | H2O [cytosol] + ATP [cytosol] + Cu2+ [extracellular space] => ADP [cytosol] + Phosphate [cytosol] + Cu2+ [cytosol] + H+ [cytosol] | several | - | HORE_RS02570 | -
Copper-transporting ATPase | H2O [cytosol] + ATP [cytosol] + Cu2+ [cytosol] => ADP [cytosol] + Phosphate [cytosol] + Cu2+ [extracellular space] + H+ [cytosol] | several | 3.6.3.-, 3.6.3.4, 3.A.3.-.- | HORE_RS02570 | -
Mg2+-importing ATPase | H2O [cytosol] + ATP [cytosol] + Mg [extracellular space] => ADP [cytosol] + Phosphate [cytosol] + H+ [cytosol] + Mg [cytosol] | several | 3.6.3.2, 7.2.2.m | - | -
magnesium transport in/out via permease (no H+) | Mg [cytosol] <=> Mg [extracellular space] | several | 1.A.35.-.- | HORE_RS12425 and HORE_RS12420 | -